AGORA2 Acinetobacter baumannii NIPH 24: Unassigned
Organism: Acinetobacter baumannii NIPH 24
5 reactions and 4 genes.

1. Propanoate:CoA ligase (AMP-forming) irreversible (r0318i)
   ATP + H+ + Propionate -> Propinol adenylate + Diphosphate  (cytosol)
   Genes: F996_RS06110

2. Propinol Adenylate:Coa Ligase (AMP-Forming) Ec:6.2.1.17 Ec:6.2.1.1 (r0220)
   Propinol adenylate + CoA <-> AMP + H+ + Propanoyl-CoA  (cytosol)
   Genes: F996_RS06110

3. ATP:(R)-Glycerate 3-Phosphotransferase Ec:2.7.1.31 (r0339)
   ATP + D-glycerate -> 3-Phospho-D-glycerate + ADP + H+  (cytosol)
   Genes: F996_RS09215

4. Isocitrate:NADP+ Oxidoreductase (Decarboxylating) Ec:1.1.1.42 (r0422)
   Isocitrate + NADP+ <-> oxalatosuccinate(3-) + H+ + NADPH  (cytosol)
   Genes: F996_RS10165 or F996_RS10155

5. Oxalosuccinate:NADP+ Oxidoreductase (Decarboxylating) Ec:1.1.1.42 (r0082)
   oxalatosuccinate(3-) + H+ -> 2-Oxoglutarate + CO2  (cytosol)
   Genes: F996_RS10165 or F996_RS10155